AGORA2 Acinetobacter haemolyticus TG21157: Transport, periplasmatic (part 1 of 2)
Organism: Acinetobacter haemolyticus TG21157
273 reactions.

1. 4-Aminobutanoate diffusion extracellular to periplasm
   4-Aminobutanoate [extracellular space] <=> 4-Aminobutanoate [periplasm]

2. Transport of 4-Aminobutyrate  via Proton Symport, Reversible, periplasmatic
   4-Aminobutanoate [periplasm] + H+ [periplasm] <=> 4-Aminobutanoate [cytosol] + H+ [cytosol]

3. 5-aminosalicylic acid (Mesalamine) diffusion extracellular to periplasm
   5-Aminosalicylic Acid (Mesalamine) [extracellular space] <=> 5-Aminosalicylic Acid (Mesalamine) [periplasm]

4. 5-aminosalicylic acid permease, periplasmatic
   5-Aminosalicylic Acid (Mesalamine) [periplasm] <=> 5-Aminosalicylic Acid (Mesalamine) [cytosol]

5. 7-Aminoclonazepam diffusion extracellular to periplasm
   7-Aminoclonazepam [extracellular space] <=> 7-Aminoclonazepam [periplasm]

6. 7-Aminoclonazepam transport, reversible, hypothetical reaction, periplasmatic
   7-Aminoclonazepam [periplasm] <=> 7-Aminoclonazepam [cytosol]

7. N-Acetyl-5-Aminosalicylic Acid permease, periplasmatic
   N-Acetyl-5-Aminosalicylic Acid [cytosol] <=> N-Acetyl-5-Aminosalicylic Acid [periplasm]

8. N-Acetyl-5-Aminosalicylic Acid diffusion extracellular to periplasm
   N-Acetyl-5-Aminosalicylic Acid [extracellular space] <=> N-Acetyl-5-Aminosalicylic Acid [periplasm]

9. acetaldehyde diffusion extracellular to periplasm
   Acetaldehyde [extracellular space] <=> Acetaldehyde [periplasm]

10. Acetaldehyde Reversible Transport, periplasmatic
   Acetaldehyde [periplasm] <=> Acetaldehyde [cytosol]

11. N-acetyl-D-glucosamine diffusion extracellular to periplasm
   N-acetyl-D-glucosamine [extracellular space] <=> N-acetyl-D-glucosamine [periplasm]

12. N-Acetyl-D-glucosamine transport via PEP:Pyr PTS, periplasmatic
   N-acetyl-D-glucosamine [periplasm] + Phosphoenolpyruvate [cytosol] => N-acetyl-D-glucosamine 6-phosphate(2-) [cytosol] + Pyruvate [cytosol]

13. N-Acetylisoniazid permease, periplasmatic
   N-Acetylisoniazid [cytosol] <=> N-Acetylisoniazid [periplasm]

14. N-Acetylisoniazid diffusion extracellular to periplasm
   N-Acetylisoniazid [extracellular space] <=> N-Acetylisoniazid [periplasm]

15. acetate diffusion extracellular to periplasm
   Acetate [extracellular space] <=> Acetate [periplasm]

16. acetate transporter, periplasmatic
   Acetate [periplasm] <=> Acetate [cytosol]

17. 2-Oxoglutarate diffusion extracellular to periplasm
   2-Oxoglutarate [extracellular space] <=> 2-Oxoglutarate [periplasm]

18. 2-oxoglutarate reversible transport via symport, periplasmatic
   2-Oxoglutarate [periplasm] + H+ [periplasm] <=> 2-Oxoglutarate [cytosol] + H+ [cytosol]

19. L-alanyl-L-aspartate diffusion extracellular to periplasm
   L-alanyl-L-aspartate [extracellular space] <=> L-alanyl-L-aspartate [periplasm]

20. L-alanyl-L-aspartate transport via ABC system, periplasmatic
   L-alanyl-L-aspartate [periplasm] + ATP [cytosol] + H2O [cytosol] => ADP [cytosol] + L-alanyl-L-aspartate [cytosol] + H+ [cytosol] + phosphate [cytosol]

21. L-alanyl-L-glutamine diffusion extracellular to periplasm
   L-alanyl-L-glutamine [extracellular space] <=> L-alanyl-L-glutamine [periplasm]

22. L-alanyl-L-glutamine transport via ABC system, periplasmatic
   L-alanyl-L-glutamine [periplasm] + ATP [cytosol] + H2O [cytosol] => ADP [cytosol] + L-alanyl-L-glutamine [cytosol] + H+ [cytosol] + phosphate [cytosol]

23. L-alanyl-L-glutamate diffusion extracellular to periplasm
   L-alanyl-L-glutamate [extracellular space] <=> L-alanyl-L-glutamate [periplasm]

24. L-alanyl-L-glutamate transport via ABC system, periplasmatic
   L-alanyl-L-glutamate [periplasm] + ATP [cytosol] + H2O [cytosol] => ADP [cytosol] + L-alanyl-L-glutamate [cytosol] + H+ [cytosol] + phosphate [cytosol]

25. L-alanylglycine diffusion extracellular to periplasm
   L-alanylglycine [extracellular space] <=> L-alanylglycine [periplasm]

26. L-alanylglycine transport via ABC system, periplasmatic
   L-alanylglycine [periplasm] + ATP [cytosol] + H2O [cytosol] => ADP [cytosol] + L-alanylglycine [cytosol] + H+ [cytosol] + phosphate [cytosol]

27. L-alanyl-L-histidine diffusion extracellular to periplasm
   L-alanyl-L-histidine [extracellular space] <=> L-alanyl-L-histidine [periplasm]

28. L-alanyl-L-histidine transport via ABC system, periplasmatic
   L-alanyl-L-histidine [periplasm] + ATP [cytosol] + H2O [cytosol] => ADP [cytosol] + L-alanyl-L-histidine [cytosol] + H+ [cytosol] + phosphate [cytosol]

29. L-alanyl-L-leucine diffusion extracellular to periplasm
   L-alanyl-L-leucine [extracellular space] <=> L-alanyl-L-leucine [periplasm]

30. L-alanyl-L-leucine transport via ABC system, periplasmatic
   L-alanyl-L-leucine [periplasm] + ATP [cytosol] + H2O [cytosol] => ADP [cytosol] + L-alanyl-L-leucine [cytosol] + H+ [cytosol] + phosphate [cytosol]

31. L-alanyl-L-threonine diffusion extracellular to periplasm
   L-alanyl-L-threonine [extracellular space] <=> L-alanyl-L-threonine [periplasm]

32. L-alanyl-L-threonine transport via ABC system, periplasmatic
   L-alanyl-L-threonine [periplasm] + ATP [cytosol] + H2O [cytosol] => ADP [cytosol] + L-alanyl-L-threonine [cytosol] + H+ [cytosol] + phosphate [cytosol]

33. D-alanine diffusion extracellular to periplasm
   D-alanine [extracellular space] <=> D-alanine [periplasm]

34. D-Alanine Transport via Proton Symport, periplasmatic
   D-alanine [periplasm] + H+ [periplasm] <=> D-alanine [cytosol] + H+ [cytosol]

35. L-alanine diffusion extracellular to periplasm
   L-alanine [extracellular space] <=> L-alanine [periplasm]

36. Transport of Alanine via Pat4, periplasmatic
   L-alanine [periplasm] <=> L-alanine [cytosol]

37. Alanine-Sodium Symporter, periplasmatic
   L-alanine [periplasm] + Sodium [periplasm] => L-alanine [cytosol] + Sodium [cytosol]

38. 7-Amino Nitrozepam diffusion extracellular to periplasm
   7-Amino Nitrozepam [extracellular space] <=> 7-Amino Nitrozepam [periplasm]

39. 7-Amino Nitrozepam transport, reversible, hypothetical reaction, periplasmatic
   7-Amino Nitrozepam [periplasm] <=> 7-Amino Nitrozepam [cytosol]

40. Arbutin diffusion extracellular to periplasm
   Arbutin [extracellular space] <=> Arbutin [periplasm]

41. arbutin transport via PEP:Pyr PTS, periplasmatic
   Arbutin [periplasm] + Phosphoenolpyruvate [cytosol] => Arbutin 6-phosphate [cytosol] + Pyruvate [cytosol]

42. L-arginine diffusion extracellular to periplasm
   L-arginine [extracellular space] <=> L-arginine [periplasm]

43. L-arganine reversible transport via proton symport, periplasmatic
   L-arginine [periplasm] + H+ [periplasm] <=> L-arginine [cytosol] + H+ [cytosol]

44. L-asparagine diffusion extracellular to periplasm
   L-asparagine [extracellular space] <=> L-asparagine [periplasm]

45. L-asparagine reversible transport via proton symport, periplasmatic
   L-asparagine [periplasm] + H+ [periplasm] <=> L-asparagine [cytosol] + H+ [cytosol]

46. L-aspartate diffusion extracellular to periplasm
   L-aspartate [extracellular space] <=> L-aspartate [periplasm]

47. L-aspartate transport via ABC system, periplasmatic, EC 3.6.3.21
   L-aspartate [periplasm] + ATP [cytosol] + H2O [cytosol] => ADP [cytosol] + L-aspartate [cytosol] + H+ [cytosol] + phosphate [cytosol]

48. butanesulfonate diffusion extracellular to periplasm
   butanesulfonate [extracellular space] <=> butanesulfonate [periplasm]

49. butanesulfonate transport via ABC system, periplasmatic
   ATP [cytosol] + butanesulfonate [periplasm] + H2O [cytosol] => ADP [cytosol] + butanesulfonate [cytosol] + H+ [cytosol] + phosphate [cytosol]

50. calcium(2+) diffusion extracellular to periplasm, EC 3.6.3.8
   calcium(2+) [extracellular space] <=> calcium(2+) [periplasm]

51. Calcium transport via proton antiport, irreversible, periplasmatic
   calcium(2+) [periplasm] + H+ [cytosol] => calcium(2+) [cytosol] + H+ [periplasm]

52. cadmium transport out via ABC system, periplasmatic
   ATP [cytosol] + Cadmium [cytosol] + H2O [cytosol] => ADP [cytosol] + Cadmium [periplasm] + H+ [cytosol] + phosphate [cytosol]

53. cadmium transport out via antiport, reversible, periplasmatic
   Cadmium [cytosol] + H+ [periplasm] + potassium [periplasm] <=> Cadmium [periplasm] + H+ [cytosol] + potassium [cytosol]

54. Cadmium diffusion extracellular to periplasm
   Cadmium [extracellular space] <=> Cadmium [periplasm]

55. potassium transport via uniport reversible (facilitated diffusion), periplasmatic
   potassium [periplasm] <=> potassium [cytosol]

56. potassium proton antiporter irreversible, periplasmatic
   H+ [periplasm] + potassium [cytosol] => H+ [cytosol] + potassium [periplasm]

57. potassium diffusion extracellular to periplasm
   potassium [extracellular space] <=> potassium [periplasm]

58. ZN2t4, periplasmatic
   H+ [periplasm] + potassium [periplasm] + Zinc [cytosol] <=> H+ [cytosol] + potassium [cytosol] + Zinc [periplasm]

59. Zinc diffusion extracellular to periplasm
   Zinc [extracellular space] <=> Zinc [periplasm]

60. zinc transport via ABC system, periplasmatic, EC 3.6.3.5
   ATP [cytosol] + H2O [cytosol] + Zinc [periplasm] => ADP [cytosol] + H+ [cytosol] + phosphate [cytosol] + Zinc [cytosol]

61. L-cysteinylglycine diffusion extracellular to periplasm
   L-cysteinylglycine [extracellular space] <=> L-cysteinylglycine [periplasm]

62. L-cysteinylglycine transport via ABC system, periplasmatic
   ATP [cytosol] + L-cysteinylglycine [periplasm] + H2O [cytosol] => ADP [cytosol] + L-cysteinylglycine [cytosol] + H+ [cytosol] + phosphate [cytosol]

63. Chloramphenicol diffusion extracellular to periplasm
   Chloramphenicol [extracellular space] <=> Chloramphenicol [periplasm]

64. Chloramphenicol transport, reversible, hypothetical reaction, periplasmatic
   Chloramphenicol [periplasm] <=> Chloramphenicol [cytosol]

65. Choline diffusion extracellular to periplasm
   Choline [extracellular space] <=> Choline [periplasm]

66. choline transport via proton symport, reversible, periplasmatic
   Choline [periplasm] + H+ [periplasm] <=> Choline [cytosol] + H+ [cytosol]

67. Chloride diffusion extracellular to periplasm
   Chloride [extracellular space] <=> Chloride [periplasm]

68. Major Facilitator(MFS) TCDB:2.A.1.14.6, periplasmatic
   Chloride [periplasm] <=> Chloride [cytosol]

69. carbon dioxide diffusion extracellular to periplasm
   CO2 [extracellular space] <=> CO2 [periplasm]

70. CO2 Transporter via Diffusion, periplasmatic
   CO2 [periplasm] <=> CO2 [cytosol]

71. Co2+ diffusion extracellular to periplasm
   Co2+ [extracellular space] <=> Co2+ [periplasm]

72. cobalt transport in/out via permease (no H+), periplasmatic
   Co2+ [cytosol] <=> Co2+ [periplasm]

73. Cu2+ diffusion extracellular to periplasm
   Cu2+ [extracellular space] <=> Cu2+ [periplasm]

74. Copper transport via ABC system, periplasmatic
   ATP [cytosol] + Cu2+ [periplasm] + H2O [cytosol] => ADP [cytosol] + Cu2+ [cytosol] + H+ [cytosol] + phosphate [cytosol]

75. Copper export via ATPase, periplasmatic
   ATP [cytosol] + Cu2+ [cytosol] + H2O [cytosol] => ADP [cytosol] + Cu2+ [periplasm] + H+ [cytosol] + phosphate [cytosol]

76. Clonazepam diffusion extracellular to periplasm
   Clonazepam [extracellular space] <=> Clonazepam [periplasm]

77. Clonazepam transport, reversible, hypothetical reaction, periplasmatic
   Clonazepam [periplasm] <=> Clonazepam [cytosol]

78. 2-deoxy-D-ribose diffusion extracellular to periplasm
   2-deoxy-D-ribose [extracellular space] <=> 2-deoxy-D-ribose [periplasm]

79. Deoxyribose transport via ABC system, periplasmatic
   ATP [cytosol] + 2-deoxy-D-ribose [periplasm] + H2O [cytosol] => ADP [cytosol] + 2-deoxy-D-ribose [cytosol] + H+ [cytosol] + phosphate [cytosol]

80. ethanesulfonate diffusion extracellular to periplasm
   ethanesulfonate [extracellular space] <=> ethanesulfonate [periplasm]

81. ethanesulfonate transport via ABC system, periplasmatic
   ATP [cytosol] + ethanesulfonate [periplasm] + H2O [cytosol] => ADP [cytosol] + ethanesulfonate [cytosol] + H+ [cytosol] + phosphate [cytosol]

82. ethanol diffusion extracellular to periplasm
   Ethanol [extracellular space] <=> Ethanol [periplasm]

83. ethanol reversible transport via proton symport, periplasmatic
   Ethanol [periplasm] + H+ [periplasm] <=> Ethanol [cytosol] + H+ [cytosol]

84. Fe2+ diffusion extracellular to periplasm
   Fe2+ [extracellular space] <=> Fe2+ [periplasm]

85. iron (II) transport via ABC system, periplasmatic
   ATP [cytosol] + Fe2+ [periplasm] + H2O [cytosol] => ADP [cytosol] + Fe2+ [cytosol] + H+ [cytosol] + phosphate [cytosol]

86. Fe3+ diffusion extracellular to periplasm
   Fe3+ [extracellular space] <=> Fe3+ [periplasm]

87. iron (III) transport via ABC system, periplasmatic, EC 3.6.3.30
   ATP [cytosol] + Fe3+ [periplasm] + H2O [cytosol] => ADP [cytosol] + Fe3+ [cytosol] + H+ [cytosol] + phosphate [cytosol]

88. Ferrichrome diffusion extracellular to periplasm
   Ferrichrome [extracellular space] <=> Ferrichrome [periplasm]

89. Ferrichrome transport via ABC module, periplasmatic, EC 3.6.3.34
   ATP [cytosol] + Ferrichrome [periplasm] + H2O [cytosol] => ADP [cytosol] + Ferrichrome [cytosol] + H+ [cytosol] + phosphate [cytosol]

90. D-Fructose diffusion extracellular to periplasm
   D-Fructose [extracellular space] <=> D-Fructose [periplasm]

91. D-fructose transport via PEP:Pyr PTS, periplasmatic
   D-Fructose [periplasm] + Phosphoenolpyruvate [cytosol] => D-Fructose 1-phosphate [cytosol] + Pyruvate [cytosol]

92. Fumarate diffusion extracellular to periplasm
   Fumarate [extracellular space] <=> Fumarate [periplasm]

93. fumarate reversible transport via symport, periplasmatic
   Fumarate [periplasm] + H+ [periplasm] <=> Fumarate [cytosol] + H+ [cytosol]

94. galactitol diffusion extracellular to periplasm
   galactitol [extracellular space] <=> galactitol [periplasm]

95. Galactitol transport via PEP:Pyr PTS, periplasmatic
   galactitol [periplasm] + Phosphoenolpyruvate [cytosol] => Galactitol 1-phosphate [cytosol] + Pyruvate [cytosol]

96. D-Glucosamine diffusion extracellular to periplasm
   D-Glucosamine [extracellular space] <=> D-Glucosamine [periplasm]

97. D-glucosamine transport via PEP:Pyr PTS, periplasmatic
   D-Glucosamine [periplasm] + Phosphoenolpyruvate [cytosol] => D-Glucosamine 6-phosphate [cytosol] + Pyruvate [cytosol]

98. glycolaldehyde diffusion extracellular to periplasm
   glycolaldehyde [extracellular space] <=> glycolaldehyde [periplasm]

99. Glycoaldehydye reversible transport, periplasmatic
   glycolaldehyde [periplasm] <=> glycolaldehyde [cytosol]

100. D-gluconate diffusion extracellular to periplasm
   D-gluconate [extracellular space] <=> D-gluconate [periplasm]

101. D-glucose diffusion extracellular to periplasm
   D-glucose [extracellular space] <=> D-glucose [periplasm]

102. D-glucose transport via PEP:Pyr PTS, periplasmatic
   D-glucose [periplasm] + Phosphoenolpyruvate [cytosol] => D-Glucose 6-phosphate [cytosol] + Pyruvate [cytosol]

103. L-glutamate diffusion extracellular to periplasm
   L-glutamate [extracellular space] <=> L-glutamate [periplasm]

104. L-glutamate transport via ABC system, periplasmatic, EC 3.6.3.21
   ATP [cytosol] + L-glutamate [periplasm] + H2O [cytosol] => ADP [cytosol] + L-glutamate [cytosol] + H+ [cytosol] + phosphate [cytosol]

105. L-glutamate transport via proton symport, reversible, periplasmatic
   L-glutamate [periplasm] + H+ [periplasm] <=> L-glutamate [cytosol] + H+ [cytosol]

106. Na+/glutamate symport (reversible), periplasmatic
   L-glutamate [periplasm] + Sodium [periplasm] <=> L-glutamate [cytosol] + Sodium [cytosol]

107. Glycyl-L-asparagine diffusion extracellular to periplasm
   Glycyl-L-asparagine [extracellular space] <=> Glycyl-L-asparagine [periplasm]

108. Glycyl-L-asparagine transport via ABC system, periplasmatic
   ATP [cytosol] + Glycyl-L-asparagine [periplasm] + H2O [cytosol] => ADP [cytosol] + Glycyl-L-asparagine [cytosol] + H+ [cytosol] + phosphate [cytosol]

109. Glycyl-L-aspartate diffusion extracellular to periplasm
   Glycyl-L-aspartate [extracellular space] <=> Glycyl-L-aspartate [periplasm]

110. Glycyl-L-aspartate transport via ABC system, periplasmatic
   ATP [cytosol] + Glycyl-L-aspartate [periplasm] + H2O [cytosol] => ADP [cytosol] + Glycyl-L-aspartate [cytosol] + H+ [cytosol] + phosphate [cytosol]

111. glycine betaine diffusion extracellular to periplasm
   glycine betaine [extracellular space] <=> glycine betaine [periplasm]

112. Glycine betaine transport via ABC system, periplasmatic
   ATP [cytosol] + glycine betaine [periplasm] + H2O [cytosol] => ADP [cytosol] + glycine betaine [cytosol] + H+ [cytosol] + phosphate [cytosol]

113. Gly-Cys diffusion extracellular to periplasm
   Gly-Cys [extracellular space] <=> Gly-Cys [periplasm]

114. Gly-Cys ABC transporter, periplasmatic
   ATP [cytosol] + Gly-Cys [periplasm] + H2O [cytosol] => ADP [cytosol] + Gly-Cys [cytosol] + H+ [cytosol] + phosphate [cytosol]

115. Glycerol diffusion extracellular to periplasm
   Glycerol [extracellular space] <=> Glycerol [periplasm]

116. Glycerol Transport via Channel, periplasmatic
   Glycerol [cytosol] <=> Glycerol [periplasm]

117. Glycyl-L-glutamine diffusion extracellular to periplasm
   Glycyl-L-glutamine [extracellular space] <=> Glycyl-L-glutamine [periplasm]

118. Glycyl-L-glutamine transport via ABC system, periplasmatic
   ATP [cytosol] + Glycyl-L-glutamine [periplasm] + H2O [cytosol] => ADP [cytosol] + Glycyl-L-glutamine [cytosol] + H+ [cytosol] + phosphate [cytosol]

119. Glycyl-L-glutamate diffusion extracellular to periplasm
   Glycyl-L-glutamate [extracellular space] <=> Glycyl-L-glutamate [periplasm]

120. Glycyl-L-glutamate transport via ABC system, periplasmatic
   ATP [cytosol] + Glycyl-L-glutamate [periplasm] + H2O [cytosol] => ADP [cytosol] + Glycyl-L-glutamate [cytosol] + H+ [cytosol] + phosphate [cytosol]

121. Glycylleucine diffusion extracellular to periplasm
   Glycylleucine [extracellular space] <=> Glycylleucine [periplasm]

122. Transport of Glycylleucine by the Apical Pept1 Amino Acid Transporters, periplasmatic
   Glycylleucine [periplasm] + H+ [periplasm] => Glycylleucine [cytosol] + H+ [cytosol]

123. Glycyl-L-methionine diffusion extracellular to periplasm
   Glycyl-L-methionine [extracellular space] <=> Glycyl-L-methionine [periplasm]

124. Glycyl-L-methionine transport via ABC system, periplasmatic
   ATP [cytosol] + Glycyl-L-methionine [periplasm] + H2O [cytosol] => ADP [cytosol] + Glycyl-L-methionine [cytosol] + H+ [cytosol] + phosphate [cytosol]

125. Glycylphenylalanine diffusion extracellular to periplasm
   Glycylphenylalanine [extracellular space] <=> Glycylphenylalanine [periplasm]

126. Glycyl-L-phenylalanine transport via ABC system, periplasmatic
   ATP [cytosol] + Glycylphenylalanine [periplasm] + H2O [cytosol] => ADP [cytosol] + Glycylphenylalanine [cytosol] + H+ [cytosol] + phosphate [cytosol]

127. Glycylproline diffusion extracellular to periplasm
   Glycylproline [extracellular space] <=> Glycylproline [periplasm]

128. Glycyl-L-proline transport via ABC system, periplasmatic
   ATP [cytosol] + Glycylproline [periplasm] + H2O [cytosol] => ADP [cytosol] + Glycylproline [cytosol] + H+ [cytosol] + phosphate [cytosol]

129. Glycyl-L-tyrosine diffusion extracellular to periplasm
   Glycyl-L-tyrosine [extracellular space] <=> Glycyl-L-tyrosine [periplasm]

130. Glycyl-L-tyrosine transport via ABC system, periplasmatic
   ATP [cytosol] + Glycyl-L-tyrosine [periplasm] + H2O [cytosol] => ADP [cytosol] + Glycyl-L-tyrosine [cytosol] + H+ [cytosol] + phosphate [cytosol]

131. Glycine diffusion extracellular to periplasm
   Glycine [extracellular space] <=> Glycine [periplasm]

132. Glycine Reversible Transport via Proton Symport, periplasmatic
   Glycine [periplasm] + H+ [periplasm] <=> Glycine [cytosol] + H+ [cytosol]

133. Water diffusion extracellular to periplasm
   H2O [extracellular space] <=> H2O [periplasm]